One subsystem of Planktothrix_agardhii_NIVA-CYA_56_3_net_KBase_model (jackmeersman/ComputationalBiologyResearch), a genome-scale metabolic model of Planktothrix agardhii: 9 reactions and 7 genes.
The model file names no subsystems; reactions are grouped by the subsystem or pathway that their identifiers have in BiGG, VMH, KEGG or MetaCyc, so a group may be only a fragment of its pathway.

reaction | equation | compartment | EC | gene rule | PMID
D-erythrose 4-phosphate:NAD+ oxidoreductase | H2O + NAD + D-Erythrose4-phosphate → NADH + 2 H+ + 4-Phosphoerythronate | cytosol_0 | 1.2.1.72 | kb|g.215753.CDS.15 | -
NAD-dependent threonine 4-phosphate dehydrogenase | NAD + 4-(Phosphonooxy)-threonine ⇌ NADH + H+ + 2-Amino-3-oxo-4-phosphonooxybutyrate | cytosol_0 | 1.1.1.262 | ((kb|g.215753.CDS.2006)) or ((kb|g.215753.CDS.2006)) | -
rxn05116 | H+ + 2-Amino-3-oxo-4-phosphonooxybutyrate → CO2 + 3-Amino-2-oxopropyl phosphate | cytosol_0 | - | kb|g.215753.CDS.2006 | -
pyridoxine 5'-phosphate synthase | 1-deoxy-D-xylulose5-phosphate + 3-Amino-2-oxopropyl phosphate → 2 H2O + Phosphate + H+ + Pyridoxine phosphate | cytosol_0 | 2.6.99.2 | kb|g.215753.CDS.132 | -
ATP pyridoxine 5 phosphotransferase | ATP + Pyridoxol ⇌ ADP + H+ + Pyridoxine phosphate | cytosol_0 | 2.7.1.-, 2.7.1.35 | kb|g.215753.CDS.186 or kb|g.215753.CDS.569 | -
ATP:pyridoxal 5'-phosphotransferase | ATP + Pyridoxal ⇌ ADP + Pyridoxal phosphate + H+ | cytosol_0 | 2.7.1.35 | kb|g.215753.CDS.186 or kb|g.215753.CDS.569 | -
O-Phospho-4-hydroxy-L-threonine phospho-lyase (adding water) | H2O + 4-(Phosphonooxy)-threonine → Phosphate + 4-Hydroxy-L-threonine | cytosol_0 | 4.2.3.1 | kb|g.215753.CDS.2576 or kb|g.215753.CDS.1299 | -
ATP:pyridoxal 5'-phosphotransferase | ATP + PM ⇌ ADP + H+ + Pyridoxamine phosphate | cytosol_0 | 2.7.1.35 | kb|g.215753.CDS.569 or kb|g.215753.CDS.186 | -
Pyridoxal 5 phosphate synthase | D-Ribulose5-phosphate + L-Glutamine + Glyceraldehyde3-phosphate → Pyridoxal phosphate + L-Glutamate + 3 H2O + H+ + Phosphate | cytosol_0 | - | unknown gene | -

Genes: kb|g.215753.CDS.132, kb|g.215753.CDS.15, kb|g.215753.CDS.2006, kb|g.215753.CDS.186, kb|g.215753.CDS.569, kb|g.215753.CDS.2576, kb|g.215753.CDS.1299

Subsystem: Vitamin B6 metabolism